One subsystem of Generated by homology with MetaCyc database (JunGeng/Microbiota-D3), a genome-scale metabolic model of Eubacterium ventriosum ATCC 27560: 3 reactions and 3 genes.

reaction | equation | compartment | EC | gene rule | PMID
glutamate 5-kinase;gamma-glutamyl kinase | ATP + L-glutamate → ADP + gamma-L-glutamyl 5-phosphate | system | 2.7.2.11 | proB | -
glutamate-5-semialdehyde dehydrogenase;gamma-glutamyl phosphate reductase | gamma-L-glutamyl 5-phosphate + NADPH + H+ → L-glutamate-5-semialdehyde + NADP+ + phosphate | system | 1.2.1.41 | NQ558_RS05875 | -
L-ornithine carbamoyltransferase;ornithine carbamoyltransferase, catabolic | carbamoyl phosphate + L-ornithine ⇌ L-citrulline + H+ + phosphate | system | 2.1.3.3 | argF | -

Subsystem: L-citrulline biosynthesis